ABC transporters - Achromobacter sp. ES-001
KEGG pathway acha02010
Organism: Achromobacter sp. ES-001 (Prokaryotes > Bacteria > Betaproteobacteria > Achromobacter)
Derived from the reference map by orthology, which does not show that the pathway is active here.
Class: Environmental Information Processing > Membrane transport

The ATP-binding cassette (ABC) transporters form one of the largest known protein families, and are widespread in bacteria, archaea, and eukaryotes. They couple ATP hydrolysis to active transport of a wide variety of substrates such as ions, sugars, lipids, sterols, peptides, proteins, and drugs. The structure of a prokaryotic ABC transporter usually consists of three components; typically two integral membrane proteins each having six transmembrane segments, two peripheral proteins that bind and hydrolyze ATP, and a periplasmic (or lipoprotein) substrate-binding protein. Many of the genes for the three components form operons as in fact observed in many bacterial and archaeal genomes. On the other hand, in a typical eukaryotic ABC transporter, the membrane spanning protein and the ATP-binding protein are fused, forming a multi-domain protein with the membrane-spanning domain (MSD) and the nucleotide-binding domain (NBD).

Interactions and regulation (reference wiring, genes placed by orthology):
  Key: -> activation, -| inhibition, => induced expression, =| repressed expression, --- binding, -+- dissociation, ..> indirect effect, -/- lost interaction, ... state change.
  Sulfate/Thiosulfate is linked to the complex of KYT87_07440 [cysA] + cysW + cysT (relation type not given)
  Orthophosphate is linked to the complex of pstB + pstA + pstC + pstS (relation type not given)
  Nitrate/Nitrite/Cyanate is linked to the complex of KYT87_19975 [nrtC] + ntrB + KYT87_19965 [nrtA] (relation type not given)
  L-Glutamine is linked to the complex of glnQ + glnP + glnH (relation type not given)
  Orthophosphoric monoester is linked to the complex of phnC + phnE + phnD (relation type not given)
  Capsular polysaccharide is linked to the complex of KYT87_01175 [kpsM]/KYT87_13665 [kpsM] + KYT87_01180 [kpsT]/KYT87_13670 [kpsT] + KYT87_01185 [kpsE]/KYT87_13675 [kpsE] (relation type not given)
  Lipopolysaccharide is linked to the complex of KYT87_28720 [wzt] + KYT87_28715 [wzm] (relation type not given)
  Taurine is linked to the complex of KYT87_11870 [tauB] + KYT87_11865 [tauC] + tauA (relation type not given)
  Alkanesulfonate is linked to the complex of KYT87_00305 [ssuB]/KYT87_22340 [ssuB]/KYT87_29645 [ssuB] + KYT87_00300 [ssuC]/KYT87_22335 [ssuC]/KYT87_29650 [ssuC] + KYT87_00310 [ssuA]/KYT87_22345 [ssuA]/KYT87_29640 [ssuA] (relation type not given)
  L-Glutamate/L-Aspartate is linked to the complex of KYT87_00045 [gltL] + KYT87_00035 [gltJ] + KYT87_00040 [gltK] + KYT87_00030 [gltI] (relation type not given)
  Fe3+ is linked to the complex of KYT87_02595 [afuC] group (KYT87_02595 [afuC], KYT87_07055 [afuC], KYT87_07745 [afuC], KYT87_13340 [afuC], KYT87_13590 [afuC], KYT87_22275 [afuC]) + KYT87_02600 [afuB] group (KYT87_02600 [afuB], KYT87_07050 [afuB], KYT87_07750 [afuB], KYT87_13335 [afuB], KYT87_13595 [afuB], KYT87_22270 [afuB]) + KYT87_02605 [afuA] group (KYT87_02605 [afuA], KYT87_05935 [afuA], KYT87_07045 [afuA], KYT87_07760 [afuA], KYT87_13330 [afuA], KYT87_13600 [afuA], KYT87_22265 [afuA]) (relation type not given)
  Molybdate is linked to the complex of KYT87_18415 [modC] + modB + modA (relation type not given)
  L-Cystine is linked to the complex of KYT87_23450 [tcyC] + KYT87_23445 [tcyB] + KYT87_23440 [tcyA] (relation type not given)
  L-Amino acid is linked to the complex of KYT87_14920 [aapP]/KYT87_26705 [aapP] + KYT87_14915 [aapM]/KYT87_26710 [aapM] + KYT87_14910 [aapQ]/KYT87_26715 [aapQ] + KYT87_10445 [aapJ] group (KYT87_10445 [aapJ], KYT87_14900 [aapJ], KYT87_15380 [aapJ], KYT87_22590 [aapJ], KYT87_26390 [aapJ], KYT87_26720 [aapJ], KYT87_27970 [aapJ]) (relation type not given)
  Lipoprotein is linked to the complex of KYT87_16640 [lolD] + KYT87_16645 [lolC_E_F] (relation type not given)
  Putrescine is linked to the complex of KYT87_08580 [potI] + potA + KYT87_08565 [potF] + KYT87_08575 [potH] (relation type not given)
  Lipopolysaccharide is linked to the complex of lptB + lptG + lptF (relation type not given)
  Heme is linked to the complex of ccmA + ccmB + ccmC (relation type not given)
  Betaine/Choline/L-Proline is linked to the complex of KYT87_20645 [proV] + KYT87_20650 [proW] + KYT87_06355 [proX]/KYT87_20655 [proX] (relation type not given)
  L-Valine/L-Leucine/L-Isoleucine is linked to the complex of KYT87_01995 [livF] group (KYT87_01995 [livF], KYT87_02380 [livF], KYT87_02810 [livF], KYT87_03090 [livF], KYT87_04250 [livF], KYT87_06340 [livF], KYT87_06375 [livF], KYT87_08075 [livF], KYT87_10920 [livF], KYT87_13800 [livF], KYT87_16480 [livF], KYT87_16695 [livF], KYT87_17160 [livF], KYT87_20245 [livF], KYT87_20985 [livF], KYT87_21520 [livF], KYT87_22555 [livF], KYT87_24895 [livF], KYT87_25535 [livF], KYT87_25725 [livF], KYT87_26785 [livF], KYT87_28275 [livF], KYT87_28320 [livF], KYT87_29275 [livF]) + livG group (livG, KYT87_04255 [livG], KYT87_06335 [livG], KYT87_20980 [livG], KYT87_28270 [livG], KYT87_28520 [livG], KYT87_01990 [livG], KYT87_02375 [livG], KYT87_02805 [livG], KYT87_03095 [livG], KYT87_06380 [livG], KYT87_08070 [livG], KYT87_10915 [livG], KYT87_16485 [livG], KYT87_16715 [livG], KYT87_17165 [livG], KYT87_20240 [livG], KYT87_20690 [livG], KYT87_21515 [livG], KYT87_22550 [livG], KYT87_24890 [livG], KYT87_25530 [livG], KYT87_25730 [livG], KYT87_26780 [livG], KYT87_28300 [livG], KYT87_29270 [livG]) + KYT87_01985 [livM] group (KYT87_01985 [livM], KYT87_02370 [livM], KYT87_02800 [livM], KYT87_03075 [livM], KYT87_06360 [livM], KYT87_10910 [livM], KYT87_13790 [livM], KYT87_16490 [livM], KYT87_16705 [livM], KYT87_17170 [livM], KYT87_20235 [livM], KYT87_21510 [livM], KYT87_24885 [livM], KYT87_25525 [livM], KYT87_25735 [livM], KYT87_26775 [livM], KYT87_28310 [livM], KYT87_29285 [livM]) + livH group (livH, KYT87_01980 [livH], KYT87_02365 [livH], KYT87_02795 [livH], KYT87_03080 [livH], KYT87_04260 [livH], KYT87_06330 [livH], KYT87_06365 [livH], KYT87_08080 [livH], KYT87_10905 [livH], KYT87_16495 [livH], KYT87_16710 [livH], KYT87_17175 [livH], KYT87_20230 [livH], KYT87_20685 [livH], KYT87_20975 [livH], KYT87_21505 [livH], KYT87_22535 [livH], KYT87_24880 [livH], KYT87_25520 [livH], KYT87_25740 [livH], KYT87_26770 [livH], KYT87_28265 [livH], KYT87_28305 [livH], KYT87_28515 [livH], KYT87_29280 [livH]) + KYT87_00580 [livK] group (KYT87_00580 [livK], KYT87_01975 [livK], KYT87_02360 [livK], KYT87_02450 [livK], KYT87_02790 [livK], KYT87_03085 [livK], KYT87_04265 [livK], KYT87_06325 [livK], KYT87_06370 [livK], KYT87_06650 [livK], KYT87_08055 [livK], KYT87_10900 [livK], KYT87_13745 [livK], KYT87_13780 [livK], KYT87_13870 [livK], KYT87_16500 [livK], KYT87_16700 [livK], KYT87_17130 [livK], KYT87_17180 [livK], KYT87_17685 [livK], KYT87_20225 [livK], KYT87_20680 [livK], KYT87_20970 [livK], KYT87_21500 [livK], KYT87_22530 [livK], KYT87_24215 [livK], KYT87_24875 [livK], KYT87_25515 [livK], KYT87_25705 [livK], KYT87_25980 [livK], KYT87_26440 [livK], KYT87_26630 [livK], KYT87_26765 [livK], KYT87_27310 [livK], KYT87_28260 [livK], KYT87_28315 [livK], KYT87_28510 [livK], KYT87_29265 [livK]) (relation type not given)
  D-Methionine is linked to the complex of KYT87_03560 [metN] + KYT87_03565 [metI] + KYT87_03570 [metQ] group (KYT87_03570 [metQ], KYT87_13885 [metQ], KYT87_26975 [metQ], KYT87_28155 [metQ]) (relation type not given)
  Urea is linked to the complex of urtE + urtD + urtC + urtB + urtA (relation type not given)
  Oligopeptide is linked to KYT87_14660 [oppD] (relation type not given)
  Glutathione is linked to the complex of KYT87_06785 [gsiA] + gsiD + gsiC + gsiB (relation type not given)
  Phospholipid is linked to the complex of KYT87_00950 [mlaF]/KYT87_28805 [mlaF] + mlaE/KYT87_28810 [mlaE] + KYT87_00930 [mlaC] + mlaD/KYT87_28800 [mlaD] (relation type not given)
  Adenosine/Inosine/Uridine is linked to the complex of KYT87_00220 [bmpA] + KYT87_00205 [nupC] + KYT87_00215 [nupA] + KYT87_00210 [nupB] (relation type not given)
  AI-2/D-Ribose/D-Xylose is linked to the complex of KYT87_26420 [rbsA] + KYT87_26430 [rbsC] + KYT87_26425 [rbsB] (relation type not given)
  Biotin is linked to the complex of KYT87_06310 [bioN] + KYT87_06305 [bioM] + KYT87_06320 [bioY] (relation type not given)
  Biotin is linked to KYT87_06320 [bioY] (relation type not given)
  sn-Glycerol 3-phosphate is linked to the complex of KYT87_00625 [ugpC]/KYT87_13750 [ugpC] + ugpE/KYT87_00610 [ugpE] + ugpA/KYT87_00615 [ugpA] + ugpB/KYT87_00620 [ugpB] (relation type not given)
  Glycerol is linked to the complex of KYT87_13005 [glpS] + KYT87_13020 [glpQ] + KYT87_13015 [glpP] + KYT87_13030 [glpV] + KYT87_13010 [glpT] (relation type not given)

Genes:
  KYT87_07425: sulfate ABC transporter substrate-binding protein [K23163]
  cysT (KYT87_07430): (GenBank) sulfate ABC transporter permease subunit CysT [K02046]
  cysW (KYT87_07435): (GenBank) sulfate ABC transporter permease subunit CysW [K02047]
  KYT87_07440: sulfate ABC transporter ATP-binding protein [K02045; EC 7.3.2.3]
  KYT87_19965: ABC transporter substrate-binding protein [K15576]
  ntrB (KYT87_19970): (GenBank) nitrate ABC transporter permease [K15577]
  KYT87_19975: ABC transporter ATP-binding protein [K15578; EC 7.3.2.4]
  tauA (KYT87_11875): (GenBank) taurine ABC transporter substrate-binding protein [K15551]
  KYT87_11865: ABC transporter permease subunit [K15552]
  KYT87_11870: ATP-binding cassette domain-containing protein [K10831; EC 7.6.2.7]
  KYT87_00310: ABC transporter substrate-binding protein [K15553]
  KYT87_22345: ABC transporter substrate-binding protein [K15553]
  KYT87_29640: ABC transporter substrate-binding protein [K15553]
  KYT87_00300: ABC transporter permease [K15554]
  KYT87_22335: ABC transporter permease [K15554]
  KYT87_29650: ABC transporter permease [K15554]
  KYT87_00305: ABC transporter ATP-binding protein [K15555; EC 7.6.2.14]
  KYT87_22340: ABC transporter ATP-binding protein [K15555; EC 7.6.2.14]
  KYT87_29645: ABC transporter ATP-binding protein [K15555; EC 7.6.2.14]
  modA (KYT87_18425): (GenBank) molybdate ABC transporter substrate-binding protein [K02020]
  modB (KYT87_18420): (GenBank) molybdate ABC transporter permease subunit [K02018]
  KYT87_18415: ATP-binding cassette domain-containing protein [K02017; EC 7.3.2.5]
  KYT87_02605: ABC transporter substrate-binding protein [K02012]
  KYT87_05935: ABC transporter substrate-binding protein [K02012]
  KYT87_07045: extracellular solute-binding protein [K02012]
  KYT87_07760: putative 2-aminoethylphosphonate ABC transporter substrate-binding protein [K02012]
  KYT87_13330: ABC transporter substrate-binding protein [K02012]
  KYT87_13600: Fe(3+) ABC transporter substrate-binding protein [K02012]
  KYT87_22265: extracellular solute-binding protein [K02012]
  KYT87_02600: iron ABC transporter permease [K02011]
  KYT87_07050: iron ABC transporter permease [K02011]
  KYT87_07750: putative 2-aminoethylphosphonate ABC transporter permease subunit [K02011]
  KYT87_13335: iron ABC transporter permease [K02011]
  KYT87_13595: iron ABC transporter permease [K02011]
  KYT87_22270: iron ABC transporter permease [K02011]
  KYT87_02595: ABC transporter ATP-binding protein [K02010; EC 7.2.2.7]
  KYT87_07055: ABC transporter ATP-binding protein [K02010; EC 7.2.2.7]
  KYT87_07745: putative 2-aminoethylphosphonate ABC transporter ATP-binding protein [K02010; EC 7.2.2.7]
  KYT87_13340: ABC transporter ATP-binding protein [K02010; EC 7.2.2.7]
  KYT87_13590: ABC transporter ATP-binding protein [K02010; EC 7.2.2.7]
  KYT87_22275: ABC transporter ATP-binding protein [K02010; EC 7.2.2.7]
  KYT87_08565: polyamine ABC transporter substrate-binding protein [K11073]
  KYT87_08580: ABC transporter permease subunit [K11074]
  KYT87_08575: ABC transporter permease subunit [K11075]
  potA (KYT87_08570): (GenBank) polyamine ABC transporter ATP-binding protein [K11076; EC 7.6.2.16]
  KYT87_06355: ABC transporter substrate-binding protein [K02002]
  KYT87_20655: ABC transporter substrate-binding protein [K02002]
  KYT87_20650: proline/glycine betaine ABC transporter permease [K02001]
  KYT87_20645: glycine betaine/L-proline ABC transporter ATP-binding protein [K02000; EC 7.6.2.9]
  KYT87_00930: ABC transporter substrate-binding protein [K07323]
  mlaD (KYT87_00940): (GenBank) outer membrane lipid asymmetry maintenance protein MlaD [K02067]
  KYT87_28800: MCE family protein [K02067]
  mlaE (KYT87_00945): (GenBank) lipid asymmetry maintenance ABC transporter permease subunit MlaE [K02066]
  KYT87_28810: ABC transporter permease [K02066]
  KYT87_00950: ABC transporter ATP-binding protein [K02065]
  KYT87_28805: ATP-binding cassette domain-containing protein [K02065]
  KYT87_00220: BMP family protein [K07335]
  KYT87_00210: ABC transporter permease [K23535]
  KYT87_00205: ABC transporter permease [K23536]
  KYT87_00215: ABC transporter ATP-binding protein [K23537]
  KYT87_26425: substrate-binding domain-containing protein [K10439]
  KYT87_26430: ABC transporter permease [K10440]
  KYT87_26420: ATP-binding cassette domain-containing protein [K10441; EC 7.5.2.7]
  KYT87_13030: ABC transporter substrate-binding protein [K17321]
  KYT87_13015: sugar ABC transporter permease [K17322]
  KYT87_13020: carbohydrate ABC transporter permease [K17323]
  KYT87_13005: ABC transporter ATP-binding protein [K17324]
  KYT87_13010: ABC transporter ATP-binding protein [K17325]
  KYT87_00620: ABC transporter substrate-binding protein [K05813]
  ugpB (KYT87_13765): (GenBank) sn-glycerol-3-phosphate ABC transporter substrate-binding protein UgpB [K05813]
  KYT87_00615: sugar ABC transporter permease [K05814]
  ugpA (KYT87_13760): (GenBank) sn-glycerol-3-phosphate ABC transporter permease UgpA [K05814]
  KYT87_00610: carbohydrate ABC transporter permease [K05815]
  ugpE (KYT87_13755): (GenBank) sn-glycerol-3-phosphate ABC transporter permease UgpE [K05815]
  KYT87_00625: ABC transporter ATP-binding protein [K05816; EC 7.6.2.10]
  KYT87_13750: sn-glycerol-3-phosphate import ATP-binding protein UgpC [K05816; EC 7.6.2.10]
  pstS (KYT87_21660): (GenBank) phosphate ABC transporter substrate-binding protein PstS [K02040]
  pstS (KYT87_22205): (GenBank) phosphate ABC transporter substrate-binding protein PstS [K02040]
  pstC (KYT87_21655): (GenBank) phosphate ABC transporter permease subunit PstC [K02037]
  pstC (KYT87_22200): (GenBank) phosphate ABC transporter permease subunit PstC [K02037]
  pstA (KYT87_21650): (GenBank) phosphate ABC transporter permease PstA [K02038]
  pstA (KYT87_22195): (GenBank) phosphate ABC transporter permease PstA [K02038]
  pstB (KYT87_21645): (GenBank) phosphate ABC transporter ATP-binding protein PstB [K02036; EC 7.3.2.1]
  pstB (KYT87_22190): (GenBank) phosphate ABC transporter ATP-binding protein PstB [K02036; EC 7.3.2.1]
  phnD (KYT87_22760): (GenBank) phosphonate ABC transporter substrate-binding protein [K02044]
  phnD (KYT87_25000): (GenBank) phosphate/phosphite/phosphonate ABC transporter substrate-binding protein [K02044]
  phnE (KYT87_22755): (GenBank) phosphonate ABC transporter, permease protein PhnE [K02042]
  phnE (KYT87_25010): (GenBank) phosphonate ABC transporter, permease protein PhnE [K02042]
  phnE (KYT87_25015): (GenBank) phosphonate ABC transporter, permease protein PhnE [K02042]
  phnC (KYT87_22765): (GenBank) phosphonate ABC transporter ATP-binding protein [K02041; EC 7.3.2.2]
  phnC (KYT87_25005): (GenBank) phosphonate ABC transporter ATP-binding protein [K02041; EC 7.3.2.2]
  glnH (KYT87_13445): (GenBank) glutamine ABC transporter substrate-binding protein GlnH [K10036]
  glnP (KYT87_13450): (GenBank) glutamine ABC transporter permease GlnP [K10037]
  glnQ (KYT87_13455): (GenBank) glutamine ABC transporter ATP-binding protein GlnQ [K10038; EC 7.4.2.1]
  KYT87_00030: amino acid ABC transporter substrate-binding protein [K10001]
  KYT87_00040: ABC transporter permease subunit [K10002]
  KYT87_00035: amino acid ABC transporter permease [K10003]
  KYT87_00045: amino acid ABC transporter ATP-binding protein [K10004; EC 7.4.2.1]
  KYT87_10445: amino acid ABC transporter substrate-binding protein [K09969]
  KYT87_14900: amino acid ABC transporter substrate-binding protein [K09969]
  KYT87_15380: amino acid ABC transporter substrate-binding protein [K09969]
  KYT87_22590: amino acid ABC transporter substrate-binding protein [K09969]
  KYT87_26390: amino acid ABC transporter substrate-binding protein [K09969]
  KYT87_26720: amino acid ABC transporter substrate-binding protein [K09969]
  KYT87_27970: amino acid ABC transporter substrate-binding protein [K09969]
  KYT87_14910: amino acid ABC transporter permease [K09970]
  KYT87_26715: amino acid ABC transporter permease [K09970]
  KYT87_14915: amino acid ABC transporter permease [K09971]
  KYT87_26710: amino acid ABC transporter permease [K09971]
  KYT87_14920: amino acid ABC transporter ATP-binding protein [K09972; EC 7.4.2.1]
  KYT87_26705: amino acid ABC transporter ATP-binding protein [K09972; EC 7.4.2.1]
  KYT87_23440: amino acid ABC transporter substrate-binding protein [K02424]
  KYT87_23445: ABC transporter permease subunit [K10009]
  KYT87_23450: amino acid ABC transporter ATP-binding protein [K10010; EC 7.4.2.1]
  KYT87_00580: ABC transporter substrate-binding protein [K01999]
  KYT87_01975: ABC transporter substrate-binding protein [K01999]
  KYT87_02360: ABC transporter substrate-binding protein [K01999]
  KYT87_02450: ABC transporter substrate-binding protein [K01999]
  KYT87_02790: ABC transporter substrate-binding protein [K01999]
  KYT87_03085: ABC transporter substrate-binding protein [K01999]
  KYT87_04265: ABC transporter substrate-binding protein [K01999]
  KYT87_06325: ABC transporter substrate-binding protein [K01999]
  KYT87_06370: ABC transporter substrate-binding protein [K01999]
  KYT87_06650: ABC transporter substrate-binding protein [K01999]
  KYT87_08055: ABC transporter substrate-binding protein [K01999]
  KYT87_10900: ABC transporter substrate-binding protein [K01999]
  KYT87_13745: branched-chain amino acid ABC transporter substrate-binding protein [K01999]
  KYT87_13780: high-affinity branched-chain amino acid ABC transporter substrate-binding protein [K01999]
  KYT87_13870: ABC transporter substrate-binding protein [K01999]
  KYT87_16500: ABC transporter substrate-binding protein [K01999]
  KYT87_16700: ABC transporter substrate-binding protein [K01999]
  KYT87_17130: ABC transporter substrate-binding protein [K01999]
  KYT87_17180: branched-chain amino acid ABC transporter substrate-binding protein [K01999]
  KYT87_17685: ABC transporter substrate-binding protein [K01999]
  KYT87_20225: ABC transporter substrate-binding protein [K01999]
  KYT87_20680: ABC transporter substrate-binding protein [K01999]
  KYT87_20970: ABC transporter substrate-binding protein [K01999]
  KYT87_21500: ABC transporter substrate-binding protein [K01999]
  KYT87_22530: ABC transporter substrate-binding protein [K01999]
  KYT87_24215: ABC transporter substrate-binding protein [K01999]
  KYT87_24875: ABC transporter substrate-binding protein [K01999]
  KYT87_25515: ABC transporter substrate-binding protein [K01999]
  KYT87_25705: ABC transporter substrate-binding protein [K01999]
  KYT87_25980: ABC transporter substrate-binding protein [K01999]
  KYT87_26440: ABC transporter substrate-binding protein [K01999]
  KYT87_26630: ABC transporter substrate-binding protein [K01999]
  KYT87_26765: branched-chain amino acid ABC transporter substrate-binding protein [K01999]
  KYT87_27310: ABC transporter substrate-binding protein [K01999]
  KYT87_28260: ABC transporter substrate-binding protein [K01999]
  KYT87_28315: ABC transporter substrate-binding protein [K01999]
  KYT87_28510: ABC transporter substrate-binding protein [K01999]
  KYT87_29265: substrate-binding domain-containing protein [K01999]
  KYT87_01980: branched-chain amino acid ABC transporter permease [K01997]
  KYT87_02365: branched-chain amino acid ABC transporter permease [K01997]
  KYT87_02795: branched-chain amino acid ABC transporter permease [K01997]
  KYT87_03080: branched-chain amino acid ABC transporter permease [K01997]
  KYT87_04260: branched-chain amino acid ABC transporter permease [K01997]
  KYT87_06330: branched-chain amino acid ABC transporter permease [K01997]
  KYT87_06365: branched-chain amino acid ABC transporter permease [K01997]
  KYT87_08080: ABC transporter permease [K01997]
  KYT87_10905: branched-chain amino acid ABC transporter permease [K01997]
  livH (KYT87_13785): (GenBank) high-affinity branched-chain amino acid ABC transporter permease LivH [K01997]
  KYT87_16495: branched-chain amino acid ABC transporter permease [K01997]
  KYT87_16710: branched-chain amino acid ABC transporter permease [K01997]
  KYT87_17175: branched-chain amino acid ABC transporter permease [K01997]
  KYT87_20230: branched-chain amino acid ABC transporter permease [K01997]
  KYT87_20685: ABC transporter permease [K01997]
  KYT87_20975: branched-chain amino acid ABC transporter permease [K01997]
  KYT87_21505: branched-chain amino acid ABC transporter permease [K01997]
  KYT87_22535: branched-chain amino acid ABC transporter permease [K01997]
  KYT87_24880: branched-chain amino acid ABC transporter permease [K01997]
  KYT87_25520: branched-chain amino acid ABC transporter permease [K01997]
  KYT87_25740: branched-chain amino acid ABC transporter permease [K01997]
  KYT87_26770: branched-chain amino acid ABC transporter permease [K01997]
  KYT87_28265: branched-chain amino acid ABC transporter permease [K01997]
  KYT87_28305: branched-chain amino acid ABC transporter permease [K01997]
  KYT87_28515: branched-chain amino acid ABC transporter permease [K01997]
  KYT87_29280: branched-chain amino acid ABC transporter permease [K01997]
  KYT87_01985: branched-chain amino acid ABC transporter permease [K01998]
  KYT87_02370: branched-chain amino acid ABC transporter permease [K01998]
  KYT87_02800: branched-chain amino acid ABC transporter permease [K01998]
  KYT87_03075: branched-chain amino acid ABC transporter permease [K01998]
  KYT87_04255: branched-chain amino acid ABC transporter ATP-binding protein/permease [K01995]
  KYT87_06335: branched-chain amino acid ABC transporter ATP-binding protein/permease [K01995]
  KYT87_06360: branched-chain amino acid ABC transporter permease [K01998]
  KYT87_10910: branched-chain amino acid ABC transporter permease [K01998]
  KYT87_13790: high-affinity branched-chain amino acid ABC transporter permease LivM [K01998]
  KYT87_16490: branched-chain amino acid ABC transporter permease [K01998]
  KYT87_16705: branched-chain amino acid ABC transporter permease [K01998]
  KYT87_17170: ABC transporter ATP-binding protein [K01998]
  KYT87_20235: branched-chain amino acid ABC transporter permease [K01998]
  KYT87_20980: branched-chain amino acid ABC transporter ATP-binding protein/permease [K01995]
  KYT87_21510: branched-chain amino acid ABC transporter permease [K01998]
  KYT87_24885: branched-chain amino acid ABC transporter permease [K01998]
  KYT87_25525: branched-chain amino acid ABC transporter permease [K01998]
  KYT87_25735: branched-chain amino acid ABC transporter permease [K01998]
  KYT87_26775: branched-chain amino acid ABC transporter permease [K01998]
  KYT87_28270: branched-chain amino acid ABC transporter ATP-binding protein/permease [K01995]
  KYT87_28310: branched-chain amino acid ABC transporter permease [K01998]
  KYT87_28520: ATP-binding cassette domain-containing protein [K01995]
  KYT87_29285: branched-chain amino acid ABC transporter permease [K01998]
  KYT87_01990: ABC transporter ATP-binding protein [K01995]
  KYT87_02375: ABC transporter ATP-binding protein [K01995]
  KYT87_02805: ABC transporter ATP-binding protein [K01995]
  KYT87_03095: ABC transporter ATP-binding protein [K01995]
  KYT87_06380: ABC transporter ATP-binding protein [K01995]
  KYT87_08070: ABC transporter ATP-binding protein [K01995]
  KYT87_10915: ABC transporter ATP-binding protein [K01995]
  livG (KYT87_13795): (GenBank) high-affinity branched-chain amino acid ABC transporter ATP-binding protein LivG [K01995]
  KYT87_16485: ABC transporter ATP-binding protein [K01995]
  KYT87_16715: ABC transporter ATP-binding protein [K01995]
  KYT87_17165: ABC transporter ATP-binding protein [K01995]
  KYT87_20240: ABC transporter ATP-binding protein [K01995]
  KYT87_20690: ABC transporter ATP-binding protein [K01995]
  KYT87_21515: ABC transporter ATP-binding protein [K01995]
  KYT87_22550: ABC transporter ATP-binding protein [K01995]
  KYT87_24890: ABC transporter ATP-binding protein [K01995]
  KYT87_25530: ABC transporter ATP-binding protein [K01995]
  KYT87_25730: ATP-binding cassette domain-containing protein [K01995]
  KYT87_26780: ABC transporter ATP-binding protein [K01995]
  KYT87_28300: ABC transporter ATP-binding protein [K01995]
  KYT87_29270: ABC transporter ATP-binding protein [K01995]
  KYT87_01995: ABC transporter ATP-binding protein [K01996]
  KYT87_02380: ABC transporter ATP-binding protein [K01996]
  KYT87_02810: ABC transporter ATP-binding protein [K01996]
  KYT87_03090: ABC transporter ATP-binding protein [K01996]
  KYT87_04250: ABC transporter ATP-binding protein [K01996]
  KYT87_06340: ABC transporter ATP-binding protein [K01996]
  KYT87_06375: ABC transporter ATP-binding protein [K01996]
  KYT87_08075: ABC transporter ATP-binding protein [K01996]
  KYT87_10920: ABC transporter ATP-binding protein [K01996]
  KYT87_13800: ABC transporter ATP-binding protein [K01996]
  KYT87_16480: ABC transporter ATP-binding protein [K01996]
  KYT87_16695: ABC transporter ATP-binding protein [K01996]
  KYT87_17160: ABC transporter ATP-binding protein [K01996]
  KYT87_20245: ABC transporter ATP-binding protein [K01996]
  KYT87_20985: ABC transporter ATP-binding protein [K01996]
  KYT87_21520: ABC transporter ATP-binding protein [K01996]
  KYT87_22555: ABC transporter ATP-binding protein [K01996]
  KYT87_24895: ABC transporter ATP-binding protein [K01996]
  KYT87_25535: ABC transporter ATP-binding protein [K01996]
  KYT87_25725: ATP-binding cassette domain-containing protein [K01996]
  KYT87_26785: ABC transporter ATP-binding protein [K01996]
  KYT87_28275: ABC transporter ATP-binding protein [K01996]
  KYT87_28320: ABC transporter ATP-binding protein [K01996]
  KYT87_29275: ABC transporter ATP-binding protein [K01996]
  KYT87_03570: MetQ/NlpA family ABC transporter substrate-binding protein [K02073]
  KYT87_13885: iron ABC transporter substrate-binding protein [K02073]
  KYT87_26975: MetQ/NlpA family ABC transporter substrate-binding protein [K02073]
  KYT87_28155: MetQ/NlpA family ABC transporter substrate-binding protein [K02073]
  KYT87_03565: ABC transporter permease [K02072]
  KYT87_03560: ATP-binding cassette domain-containing protein [K02071]
  urtA (KYT87_23285): (GenBank) urea ABC transporter substrate-binding protein [K11959]
  urtB (KYT87_23290): (GenBank) urea ABC transporter permease subunit UrtB [K11960]
  urtC (KYT87_23295): (GenBank) urea ABC transporter permease subunit UrtC [K11961]
  urtD (KYT87_23300): (GenBank) urea ABC transporter ATP-binding protein UrtD [K11962]
  urtE (KYT87_23305): (GenBank) urea ABC transporter ATP-binding subunit UrtE [K11963]
  KYT87_14660: ABC transporter ATP-binding protein [K15583]
  gsiB (KYT87_06790): (GenBank) glutathione ABC transporter substrate-binding protein GsiB [K13889]
  gsiC (KYT87_06795): (GenBank) glutathione ABC transporter permease GsiC [K13890]
  gsiD (KYT87_06800): (GenBank) glutathione ABC transporter permease GsiD [K13891]
  KYT87_06785: dipeptide ABC transporter ATP-binding protein [K13892]
  KYT87_06320: biotin transporter BioY [K03523]
  KYT87_06310: energy-coupling factor transporter transmembrane protein EcfT [K16783]
  KYT87_06305: energy-coupling factor ABC transporter ATP-binding protein [K16784; EC 7.6.2.-]
  KYT87_01185: sugar ABC transporter [K10107]
  KYT87_13675: chain-length determining protein [K10107]
  KYT87_01175: ABC transporter permease [K09688]
  KYT87_13665: ABC transporter permease [K09688]
  KYT87_01180: ATPase [K09689; EC 7.6.2.12]
  KYT87_13670: ABC transporter ATP-binding protein [K09689; EC 7.6.2.12]
  KYT87_28715: ABC transporter permease [K09690]
  KYT87_28720: ABC transporter ATP-binding protein [K09691; EC 7.5.2.14]
  KYT87_16645: lipoprotein-releasing ABC transporter permease subunit [K09808]
  KYT87_16640: ABC transporter ATP-binding protein [K09810; EC 7.6.2.-]
  ccmC (KYT87_10540): (GenBank) heme ABC transporter permease CcmC [K02195]
  ccmB (KYT87_10545): (GenBank) heme exporter protein CcmB [K02194]
  ccmA (KYT87_10550): (GenBank) heme ABC exporter ATP-binding protein CcmA [K02193; EC 7.6.2.5]
  lptF (KYT87_06640): (GenBank) LPS export ABC transporter permease LptF [K07091]
  lptG (KYT87_02575): (GenBank) LPS export ABC transporter permease LptG [K11720]
  lptB (KYT87_28080): (GenBank) LPS export ABC transporter ATP-binding protein [K06861; EC 7.5.2.5]
  KYT87_26730: permease-like cell division protein FtsX [K09811]
  KYT87_26725: ATP-binding cassette domain-containing protein [K09812]
  msbA (KYT87_08700): (GenBank) lipid
  KYT87_24010: peptidase domain-containing ABC transporter [K13409]
  KYT87_10060: ABC transporter ATP-binding protein/permease [K24821]
  KYT87_09700: type I secretion system permease/ATPase [K12541]
  cydC (KYT87_28025): (GenBank) thiol reductant ABC exporter subunit CydC [K16012]
  cydD (KYT87_28030): (GenBank) thiol reductant ABC exporter subunit CydD [K16013]
  KYT87_17615: ABC transporter ATP-binding protein/permease [K16014]
  KYT87_04175: MacB family efflux pump subunit [K05685; EC 7.6.2.-]
  KYT87_18045: ABC transporter ATP-binding protein/permease [K02471]
